# Riboflavin metabolism - Pseudomonas chlororaphis subsp. piscium
KEGG pathway pchp00740
Organism: Pseudomonas chlororaphis subsp. piscium (Prokaryotes > Bacteria > other Gammaproteobacteria > Pseudomonas)
Genes are placed on KEGG's reference pathway by orthology. The organism may not use every step.
Only part of this genome's gene assignments is listed here.
Class: Metabolism > Metabolism of cofactors and vitamins

## Riboflavin biosynthesis, plants and bacteria, GTP => riboflavin/FMN/FAD (module M00125, complete in this genome)
1. GTP => 2,5-Diamino-6-(5-phospho-D-ribosylamino)pyrimidin-4(3H)-one. GTP + 4 H2O <=> Formate + 2,5-Diamino-6-(5-phospho-D-ribosylamino)pyrimidin-4(3H)-one + 2 Orthophosphate (R00425, EC 3.5.4.25). Catalysed by GTP cyclohydrolase II: C4K32_5579; 3,4-dihydroxy 2-butanone 4-phosphate synthase / GTP cyclohydrolase II: C4K32_5585.
2. 2,5-Diamino-6-(5-phospho-D-ribosylamino)pyrimidin-4(3H)-one => 5-Amino-6-(5'-phosphoribosylamino)uracil. 2,5-Diamino-6-(5-phospho-D-ribosylamino)pyrimidin-4(3H)-one + H2O <=> 5-Amino-6-(5'-phosphoribosylamino)uracil + Ammonia (R03459, EC 3.5.4.26). Catalysed by diaminohydroxyphosphoribosylaminopyrimidine deaminase / 5-amino-6-(5-phosphoribosylamino)uracil reductase: C4K32_5587.
3. 5-Amino-6-(5'-phosphoribosylamino)uracil => 5-Amino-6-(5'-phospho-D-ribitylamino)uracil. 5-Amino-6-(5'-phospho-D-ribitylamino)uracil + NADP+ <=> 5-Amino-6-(5'-phosphoribosylamino)uracil + NADPH + H+ (R03458, EC 1.1.1.193). Catalysed by diaminohydroxyphosphoribosylaminopyrimidine deaminase / 5-amino-6-(5-phosphoribosylamino)uracil reductase: C4K32_5587.
4. 5-Amino-6-(5'-phospho-D-ribitylamino)uracil => 5-Amino-6-(1-D-ribitylamino)uracil. 5-Amino-6-(5'-phospho-D-ribitylamino)uracil + H2O <=> 5-Amino-6-(1-D-ribitylamino)uracil + Orthophosphate (R07280, EC 3.1.3.104). Catalysed by FMN hydrolase / 5-amino-6-(5-phospho-D-ribitylamino)uracil phosphatase: C4K32_6087.
5. New starting compound: D-Ribulose 5-phosphate => L-3,4-Dihydroxybutan-2-one 4-phosphate. D-Ribulose 5-phosphate <=> L-3,4-Dihydroxybutan-2-one 4-phosphate + Formate (R07281, EC 4.1.99.12). Catalysed by 3,4-dihydroxy 2-butanone 4-phosphate synthase / GTP cyclohydrolase II: C4K32_5585.
6. 5-Amino-6-(1-D-ribitylamino)uracil + L-3,4-Dihydroxybutan-2-one 4-phosphate => 6,7-Dimethyl-8-(D-ribityl)lumazine. Reaction R04457.
7. 6,7-Dimethyl-8-(D-ribityl)lumazine => Riboflavin. 2 6,7-Dimethyl-8-(D-ribityl)lumazine <=> Riboflavin + 5-Amino-6-(1-D-ribitylamino)uracil (R00066, EC 2.5.1.9). Catalysed by riboflavin synthase: C4K32_5586.
8. Riboflavin => FMN. ATP + Riboflavin <=> ADP + FMN (R00549, EC 2.7.1.26). Catalysed by riboflavin kinase / FMN adenylyltransferase: C4K32_5407.
9. FMN => FAD. ATP + FMN <=> Diphosphate + FAD (R00161, EC 2.7.7.2). Catalysed by riboflavin kinase / FMN adenylyltransferase: C4K32_5407.

## Further reactions
* FMN => Riboflavin. FMN + H2O <=> Riboflavin + Orthophosphate (R00548, EC 3.1.3.102, 3.1.3.2). Catalysed by acid phosphatase (class A): C4K32_4705; FMN hydrolase / 5-amino-6-(5-phospho-D-ribitylamino)uracil phosphatase: C4K32_6087.
* FMN => Reduced FMN. Reduced FMN + NAD+ <=> FMN + NADH + H+ (R05705, EC 1.5.1.36). Catalysed by flavin reductase (NADH): C4K32_3431.
* Reduced FMN => Dimethylbenzimidazole. Reduced FMN + Oxygen <=> Dimethylbenzimidazole + D-Erythrose 4-phosphate + H2O (R09083, EC 1.13.11.79). Catalysed by 5,6-dimethylbenzimidazole synthase: C4K32_4610.
* Dimethylallyl phosphate + Reduced FMN => Prenylated FMNH2. Dimethylallyl phosphate + Reduced FMN <=> Prenylated FMNH2 + Orthophosphate (R11225, EC 2.5.1.129). Catalysed by flavin prenyltransferase: C4K32_5544.
* Riboflavin => Reduced riboflavin. Reduced riboflavin + NAD+ <=> Riboflavin + NADH + H+ (R09750, EC 1.5.1.36). Catalysed by flavin reductase (NADH): C4K32_3431.
* FAD => FADH2. FADH2 + NAD+ <=> FAD + NADH + H+ (R09748, EC 1.5.1.36). Catalysed by flavin reductase (NADH): C4K32_3431.
* Dimethylallyl diphosphate => Dimethylallyl phosphate. Dimethylallyl diphosphate + H2O <=> Dimethylallyl phosphate + Orthophosphate (R12896, EC 3.6.1.-). Catalysed by ADP-ribose diphosphatase: C4K32_0548.

## Modules complete in this genome
* Riboflavin biosynthesis, plants and bacteria, GTP => riboflavin/FMN/FAD (M00125)
